Purine catabolism in an organism or community that the file does not name
Subsystem of Cetobacterium_A_sp_NWS_MAG_00009_testmultiplegenomes (TheMEMOLab/SalmonMicrobialGenomeAtlas_SMGA), a genome-scale metabolic model of an organism or community that the file does not name. It holds 7 reactions and 3 genes.

1. 5-Nucleotidase (IMP), EC 3.1.3.5, 3.1.3.99
   Water + IMP => Inosine + hydrogenphosphate  (cytosol)
   Genes: Cetobacterium_A_sp._NWS_MAG_00009__testmultiplegenomes.RAST.CDS.510

2. Purine-Nucleoside Phosphorylase (Inosine), EC 2.4.2.1, 2.4.2.15
   Inosine + hydrogenphosphate <=> Hypoxanthine + alpha-D-Ribose 1-phosphate  (cytosol)
   Genes: Cetobacterium_A_sp._NWS_MAG_00009__testmultiplegenomes.RAST.CDS.740

3. Purine-Nucleoside Phosphorylase (Deoxyinosine), EC 2.4.2.1, 2.4.2.4
   Deoxyinosine + hydrogenphosphate <=> 2-Deoxy-D-ribose 1-phosphate + Hypoxanthine  (cytosol)
   Genes: Cetobacterium_A_sp._NWS_MAG_00009__testmultiplegenomes.RAST.CDS.740

4. Purine-Nucleoside Phosphorylase (Deoxyadenosine), EC 2.4.2.1
   2-deoxyadenosine + hydrogenphosphate <=> 2-Deoxy-D-ribose 1-phosphate + Adenine  (cytosol)
   Genes: Cetobacterium_A_sp._NWS_MAG_00009__testmultiplegenomes.RAST.CDS.740

5. Purine-Nucleoside Phosphorylase (Deoxyguanosine), EC 2.4.2.1, 2.4.2.4
   Deoxyguanosine + hydrogenphosphate <=> 2-Deoxy-D-ribose 1-phosphate + Guanine  (cytosol)
   Genes: Cetobacterium_A_sp._NWS_MAG_00009__testmultiplegenomes.RAST.CDS.740

6. Purine-Nucleoside Phosphorylase (Guanosine), EC 2.4.2.1, 2.4.2.15
   Guanosine + hydrogenphosphate <=> Guanine + alpha-D-Ribose 1-phosphate  (cytosol)
   Genes: Cetobacterium_A_sp._NWS_MAG_00009__testmultiplegenomes.RAST.CDS.740

7. Guanosine 5-Triphosphate Pyrophosphohydrolase
   GTP + Water => GMP + proton + Diphosphate  (cytosol)
   Genes: Cetobacterium_A_sp._NWS_MAG_00009__testmultiplegenomes.RAST.CDS.987

Genes: Cetobacterium_A_sp._NWS_MAG_00009__testmultiplegenomes.RAST.CDS.510, Cetobacterium_A_sp._NWS_MAG_00009__testmultiplegenomes.RAST.CDS.740, Cetobacterium_A_sp._NWS_MAG_00009__testmultiplegenomes.RAST.CDS.987